Riboflavin metabolism in an organism or community that the file does not name
Subsystem of Model Exported from COBRA Toolbox (emilpaulitz/PCM), a genome-scale metabolic model of an organism or community that the file does not name. It holds 12 reactions and 12 genes.

1. FMNH2:NADP+ oxidoreductase (R05706), EC 1.5.1.38, 1.5.1.39
   NADP+ + Reduced FMN ⇌ NADPH + H+, proton + FMN; Riboflavin-5-phosphate  (chloroplast)
   Genes: Potri.007G057200 or Potri.005G112900
   Note: Evidence and GPR from Uniprot or BRENDA

2. FAD synthase; 2.7.7.2 (R00161)
   Adenosine 5-triphosphate + H+, proton + FMN; Riboflavin-5-phosphate → Diphosphate, Pyrophosphate + FAD; Flavin adenine dinucleotide  (chloroplast)

3. FAD nucleotidohydrolase; 3.6.1.18 (R00160)
   H2O, water + FAD; Flavin adenine dinucleotide → Adenosine 5-monophosphate + 2 H+, proton + FMN; Riboflavin-5-phosphate  (chloroplast)
   Genes: LOC125213722

4. GTP 7,8-8,9-dihydrolase (diphosphate-forming) (R00425), EC 3.5.4.25
   4 H2O, water + Guanosine triphosphate ⇌ 2 Orthophosphate + Formate + H+, proton + 2,5-Diamino-6-(5-phospho-D-ribosylamino)pyrimidin-4(3H)-one  (chloroplast)
   Genes: lcl_NC_062968.1_prot_XP_047975190.1_6639

5. 5-amino-6-(5-phospho-D-ribitylamino)uracil phosphohydrolase (R07280), EC 3.1.3.104
   H2O, water + 5-Amino-6-(5'-phospho-D-ribitylamino)uracil ⇌ Orthophosphate + 2 H+, proton + 5-Amino-6-(1-D-ribitylamino)uracil  (chloroplast)
   Genes: LOC125215384 or LOC125215385

6. D-ribulose 5-phosphate formate-lyase (L-3,4-dihydroxybutan-2-one 4-phosphate-forming) (R07281), EC 4.1.99.12
   H+, proton + Ribulose 5-phosphate → Formate + L-3,4-Dihydroxybutan-2-one 4-phosphate  (chloroplast)
   Genes: LOC125196262 or LOC125222903 or lcl_NC_062968.1_prot_XP_047975190.1_6639

7. lumazine synthase; 2.5.1.78 (R04457)
   5-Amino-6-(1-D-ribitylamino)uracil + L-3,4-Dihydroxybutan-2-one 4-phosphate ⇌ 2 H2O, water + Orthophosphate + 2 H+, proton + 6,7-Dimethyl-8-(D-ribityl)lumazine  (chloroplast)
   Genes: LOC125222349 or lcl_NC_062968.1_prot_XP_047980845.1_2683

8. diaminohydroxyphosphoribosylaminopyrimidine deaminase; 3.5.4.26 (R03459)
   H2O, water + H+, proton + 2,5-Diamino-6-(5-phospho-D-ribosylamino)pyrimidin-4(3H)-one → Ammonia + 5-Amino-6-(5'-phosphoribosylamino)uracil  (chloroplast)
   Genes: LOC125219054

9. aminodioxyphosphoribosylaminopyrimidine reductase; 1.1.1.193 (R03458)
   NADPH + H+, proton + 5-Amino-6-(5'-phosphoribosylamino)uracil → NADP+ + 5-Amino-6-(5'-phospho-D-ribitylamino)uracil  (chloroplast)

10. riboflavin kinase; 2.7.1.26 (R00549)
   Adenosine 5-triphosphate + H+, proton + Riboflavin → Adenosine 5-diphosphate + FMN; Riboflavin-5-phosphate  (chloroplast)

11. riboflavin synthase; 2.5.1.9 (R00066)
   2 6,7-Dimethyl-8-(D-ribityl)lumazine → 5-Amino-6-(1-D-ribitylamino)uracil + Riboflavin  (chloroplast)
   Genes: LOC125212399

12. riboflavin transporter (Tr_riboflav)
   Riboflavin [chloroplast] → Riboflavin [cytosol]
   Note: Riboflavin produced in chloroplasts and metabolized in plastid, cytosol, mitochondrion according to Sandoval et al 2008 ( 10.1074/jbc.M803416200 )

Genes: lcl_NC_062968.1_prot_XP_047975190.1_6639, LOC125215384, LOC125215385, LOC125196262, LOC125222903, LOC125219054, LOC125212399, LOC125222349, lcl_NC_062968.1_prot_XP_047980845.1_2683, LOC125213722, Potri.007G057200, Potri.005G112900